# Metabolic pathways - Klebsiella michiganensis KCTC 1686 (part 7 of 10)
KEGG pathway kox01100
Organism: Klebsiella michiganensis KCTC 1686 (Prokaryotes > Bacteria > Enterobacteria > Klebsiella)
Projected from a reference pathway through KEGG orthologs, so not all of it need apply to this organism.

[Further reactions]
- L-erythro-4-Hydroxyglutamate <=> L-1-Pyrroline-3-hydroxy-5-carboxylate. L-1-Pyrroline-3-hydroxy-5-carboxylate + NAD+ + 2 H2O <=> L-erythro-4-Hydroxyglutamate + NADH + H+ (R04444, EC 1.2.1.88). Catalysed by RHH-type transcriptional regulator, proline utilization regulon repressor / proline dehydrogenase / delta 1-pyrroline-5-carboxylate dehydrogenase: putA.
- L-erythro-4-Hydroxyglutamate <=> L-1-Pyrroline-3-hydroxy-5-carboxylate. L-1-Pyrroline-3-hydroxy-5-carboxylate + NADP+ + 2 H2O <=> L-erythro-4-Hydroxyglutamate + NADPH + H+ (R04445, EC 1.2.1.88). Catalysed by RHH-type transcriptional regulator, proline utilization regulon repressor / proline dehydrogenase / delta 1-pyrroline-5-carboxylate dehydrogenase: putA.
- L-erythro-4-Hydroxyglutamate <=> L-4-Hydroxyglutamate semialdehyde. L-erythro-4-Hydroxyglutamate + NADH + H+ <=> L-4-Hydroxyglutamate semialdehyde + NAD+ + H2O (R05051, EC 1.2.1.88). Catalysed by RHH-type transcriptional regulator, proline utilization regulon repressor / proline dehydrogenase / delta 1-pyrroline-5-carboxylate dehydrogenase: putA.
- Glycolaldehyde <=> Glycolate. Glycolaldehyde + NAD+ + H2O <=> Glycolate + NADH + H+ (R01333, EC 1.2.1.21). Catalysed by lactaldehyde dehydrogenase / glycolaldehyde dehydrogenase: KOX_19535.
- Pyridoxine <=> Pyridoxine phosphate. ATP + Pyridoxine <=> ADP + Pyridoxine phosphate (R01909, EC 2.7.1.35). Catalysed by pyridoxine kinase: KOX_22020, pdxK (KOX_26865).
- Glycine <=> L-2-Amino-3-oxobutanoic acid. Acetyl-CoA + Glycine <=> CoA + L-2-Amino-3-oxobutanoic acid (R00371, EC 2.3.1.29). Catalysed by glycine C-acetyltransferase: KOX_05855.
- Glycine <=> L-Threonine. L-Threonine <=> Glycine + Acetaldehyde (R00751, EC 4.1.2.48). Catalysed by threonine aldolase: KOX_15770.
- L-Threonine <=> L-2-Amino-3-oxobutanoic acid. L-Threonine + NAD+ <=> L-2-Amino-3-oxobutanoic acid + NADH + H+ (R01465, EC 1.1.1.103). Catalysed by threonine 3-dehydrogenase: tdh (KOX_05850).
- Ammonia <=> Hydroxylamine. Ammonia + NAD+ + H2O <=> Hydroxylamine + NADH + H+ (R00143, EC 1.7.99.1). Catalysed by hydroxylamine reductase: KOX_15790.
- Ammonia <=> Carbamoyl phosphate. ATP + Ammonia + HCO3- <=> ADP + Carbamoyl phosphate + H2O (R00150, EC 2.7.2.2). Catalysed by carbamate kinase: KOX_23275.
- Carbamoyl phosphate + Oxamate <=> Oxalureate. Carbamoyl phosphate + Oxamate <=> Orthophosphate + Oxalureate (R02937, EC 2.1.3.5). Catalysed by oxamate carbamoyltransferase: KOX_16785.
- L-Aspartate <=> D-Aspartate (R00491, EC 5.1.1.13). Catalysed by aspartate racemase: KOX_18745.
- Pyruvate <=> (S)-Lactate. (S)-Lactate + 2 Ferricytochrome c <=> Pyruvate + 2 Ferrocytochrome c + 2 H+ (R00196, EC 1.1.2.3). Catalysed by L-lactate dehydrogenase (cytochrome): lldD (KOX_05795).
- Acetate <=> Acetyl adenylate. ATP + Acetate <=> Diphosphate + Acetyl adenylate (R00316, EC 6.2.1.1). Catalysed by acetyl-CoA synthetase: KOX_08465.
- Acetyl adenylate <=> Acetyl-CoA. Acetyl adenylate + CoA <=> AMP + Acetyl-CoA (R00236, EC 6.2.1.1). Catalysed by acetyl-CoA synthetase: KOX_08465.
- Acetaldehyde <=> Acetate. Acetaldehyde + NADP+ + H2O <=> Acetate + NADPH + H+ (R00711, EC 1.2.1.-). Catalysed by aldehyde dehydrogenase: KOX_00375.
- Acetaldehyde <=> Phosphonoacetaldehyde. Phosphonoacetaldehyde + H2O <=> Acetaldehyde + Orthophosphate (R00747, EC 3.11.1.1). Catalysed by phosphonoacetaldehyde hydrolase: KOX_06380.
- Methylphosphonate <=> alpha-D-Ribose 1-methylphosphonate 5-triphosphate. ATP + Methylphosphonate <=> alpha-D-Ribose 1-methylphosphonate 5-triphosphate + Adenine (R10185, EC 2.7.8.37). Catalysed by alpha-D-ribose 1-methylphosphonate 5-triphosphate synthase subunit PhnL: KOX_08545; alpha-D-ribose 1-methylphosphonate 5-triphosphate synthase subunit PhnI: KOX_08560; alpha-D-ribose 1-methylphosphonate 5-triphosphate synthase subunit PhnH: phnH (KOX_08565); alpha-D-ribose 1-methylphosphonate 5-triphosphate synthase subunit PhnG: KOX_08570.
- alpha-D-Ribose 1-methylphosphonate 5-triphosphate <=> alpha-D-Ribose 1-methylphosphonate 5-phosphate. alpha-D-Ribose 1-methylphosphonate 5-triphosphate + H2O <=> alpha-D-Ribose 1-methylphosphonate 5-phosphate + Diphosphate (R10186, EC 3.6.1.63). Catalysed by alpha-D-ribose 1-methylphosphonate 5-triphosphate diphosphatase: KOX_08540.
- alpha-D-Ribose 1-methylphosphonate 5-phosphate <=> alpha-D-Ribose 1,2-cyclic phosphate 5-phosphate. alpha-D-Ribose 1-methylphosphonate 5-phosphate + S-Adenosyl-L-methionine + Reduced acceptor <=> alpha-D-Ribose 1,2-cyclic phosphate 5-phosphate + Methane + L-Methionine + 5'-Deoxyadenosine + Acceptor (R10204, EC 4.7.1.1). Catalysed by alpha-D-ribose 1-methylphosphonate 5-phosphate C-P lyase: KOX_08555.
- alpha-D-Ribose 1,2-cyclic phosphate 5-phosphate <=> D-Ribose 1,5-bisphosphate. alpha-D-Ribose 1,2-cyclic phosphate 5-phosphate + H2O <=> D-Ribose 1,5-bisphosphate (R10205, EC 3.1.4.55). Catalysed by phosphoribosyl 1,2-cyclic phosphate phosphodiesterase: phnP (KOX_08530).
- D-Ribose 1,5-bisphosphate <=> 5-Phospho-alpha-D-ribose 1-diphosphate. D-Ribose 1,5-bisphosphate + ATP <=> 5-Phospho-alpha-D-ribose 1-diphosphate + ADP (R06836, EC 2.7.4.23). Catalysed by ribose 1,5-bisphosphokinase: KOX_08535.
- (S)-Lactate <=> Lactoyl-CoA. Lactoyl-CoA + Propanoate <=> (S)-Lactate + Propanoyl-CoA (R01449, EC 2.8.3.1). Catalysed by propionate CoA-transferase: KOX_02010.
- Methylglyoxal <=> Pyruvate. Methylglyoxal + NAD+ + H2O <=> Pyruvate + NADH + H+ (R00203, EC 1.2.1.22). Catalysed by lactaldehyde dehydrogenase / glycolaldehyde dehydrogenase: KOX_19535.
- Acetyl phosphate <=> Acetate. Acetyl phosphate + H2O <=> Acetate + Orthophosphate (R00317, EC 3.6.1.7). Catalysed by acylphosphatase: KOX_16295.
- Pyruvate <=> Acetyl-CoA. Acetyl-CoA + Formate <=> CoA + Pyruvate (R00212, EC 2.3.1.54). Catalysed by formate C-acetyltransferase: KOX_15975.
- Pyruvate <=> (S)-Lactate. (S)-Lactate + NAD+ <=> Pyruvate + NADH + H+ (R00703, EC 1.1.1.27). Catalysed by L-lactate dehydrogenase: KOX_21270.
- Pyruvate <=> (R)-Lactate. (R)-Lactate + NAD+ <=> Pyruvate + NADH + H+ (R00704, EC 1.1.1.28). Catalysed by D-lactate dehydrogenase (quinone): KOX_25620; D-lactate dehydrogenase: KOX_19165.
- Pyruvate <=> L-Cysteine. L-Cysteine + H2O <=> Hydrogen sulfide + Pyruvate + Ammonia (R00782, EC 4.4.1.1, 4.4.1.13). Catalysed by cystathionine gamma-lyase: KOX_02800; cysteine-S-conjugate beta-lyase: KOX_02875; cysteine-S-conjugate beta-lyase: KOX_21920.
- L-Cystine <=> Thiocysteine. L-Cystine + H2O <=> Pyruvate + Ammonia + Thiocysteine (R02408, EC 4.4.1.1, 4.4.1.13). Catalysed by cystathionine gamma-lyase: KOX_02800; cysteine-S-conjugate beta-lyase: KOX_02875; cysteine-S-conjugate beta-lyase: KOX_21920.
- L-Cysteate <=> 3-Sulfopyruvate. L-Cysteate + 2-Oxoglutarate <=> 3-Sulfopyruvate + L-Glutamate (R02433, EC 2.6.1.1). Catalysed by aspartate aminotransferase: KOX_16370; aspartate aminotransferase: KOX_16095.
- L-Cysteate <=> Pyruvate. L-Cysteate + H2O <=> Pyruvate + HSO3- + Ammonia (R07634, EC 4.4.1.25). Catalysed by L-cysteate sulfo-lyase: KOX_18740.
- D-Alanine <=> D-Alanyl-D-alanine. ATP + 2 D-Alanine <=> ADP + Orthophosphate + D-Alanyl-D-alanine (R01150, EC 6.3.2.4). Catalysed by D-alanine-D-alanine ligase: ddl (KOX_10935), KOX_12350.
- Pyruvate <=> Mercaptopyruvate. Mercaptopyruvate + Thioredoxin <=> Hydrogen sulfide + Pyruvate + Thioredoxin disulfide (R03105, EC 2.8.1.2). Catalysed by thiosulfate/3-mercaptopyruvate sulfurtransferase: sseA (KOX_27315).
- L-Cysteine <=> D-Cysteine (R00903, EC 5.1.1.10). Catalysed by amino-acid racemase: KOX_01725.
- D-Cysteine <=> Pyruvate. D-Cysteine + H2O <=> Hydrogen sulfide + Ammonia + Pyruvate (R01874, EC 4.4.1.15). Catalysed by D-cysteine desulfhydrase: KOX_24135.
- Pyruvate <=> Acetate. Pyruvate + Ubiquinone + H2O <=> Acetate + Ubiquinol + CO2 (R03145, EC 1.2.5.1). Catalysed by pyruvate dehydrogenase (quinone): KOX_15775.
- 3-Sulfinylpyruvate <=> 3-Sulfino-L-alanine. 3-Sulfino-L-alanine + 2-Oxoglutarate <=> 3-Sulfinylpyruvate + L-Glutamate (R02619, EC 2.6.1.1). Catalysed by aspartate aminotransferase: KOX_16370; aspartate aminotransferase: KOX_16095.
- L-Cysteine + [Enzyme]-cysteine <=> [Enzyme]-S-sulfanylcysteine. [Enzyme]-cysteine + L-Cysteine <=> [Enzyme]-S-sulfanylcysteine + L-Alanine (R07460, EC 2.8.1.7). Catalysed by cysteine desulfurase: KOX_24965, KOX_27360.
- Taurine <=> Sulfoacetaldehyde. Taurine + 2-Oxoglutarate <=> Sulfoacetaldehyde + L-Glutamate (R01684, EC 2.6.1.55). Catalysed by taurine---2-oxoglutarate transaminase: KOX_13775.
- Sulfoacetaldehyde <=> 2-Hydroxyethanesulfonate. Sulfoacetaldehyde + NADPH + H+ <=> 2-Hydroxyethanesulfonate + NADP+ (R02600, EC 1.1.1.313). Catalysed by sulfoacetaldehyde reductase: KOX_13770.
- Pyruvate <=> (R)-Lactate. (R)-Lactate + Quinone <=> Pyruvate + Hydroquinone (R11591, EC 1.1.5.12). Catalysed by D-lactate dehydrogenase (quinone): KOX_25620.
- Mercaptopyruvate <=> L-Cysteine. L-Cysteine + 2-Oxoglutarate <=> Mercaptopyruvate + Glutamate (R00896, EC 2.6.1.1). Catalysed by aspartate aminotransferase: KOX_16370; aspartate aminotransferase: KOX_16095.
- Methylglyoxal <=> Hydroxyacetone. Methylglyoxal + NADPH + H+ <=> Hydroxyacetone + NADP+ (R02528, EC 1.1.1.-). Catalysed by NADP-dependent alcohol dehydrogenase: KOX_02890.
- Methylglyoxal <=> Hydroxyacetone. Methylglyoxal + NADH + H+ <=> Hydroxyacetone + NAD+ (R10718, EC 1.1.1.-). Catalysed by methylglyoxal reductase: KOX_18035.
- Phosphoenolpyruvate <=> Pyruvate. Nucleoside triphosphate + Pyruvate <=> NDP + Phosphoenolpyruvate (R02320, EC 2.7.1.40). Catalysed by pyruvate kinase: KOX_22750, KOX_23870.
- Oxaloacetate <=> L-Aspartate. L-Aspartate + H2O + Oxygen <=> Oxaloacetate + Ammonia + Hydrogen peroxide (R00357, EC 1.4.3.16). Catalysed by L-aspartate oxidase: KOX_27585.
- Oxaloacetate <=> Pyruvate. Oxaloacetate + 2 Sodium cation <=> Pyruvate + CO2 + 2 Sodium cation (R12212, EC 7.2.4.2). Catalysed by oxaloacetate decarboxylase (Na+ extruding) subunit alpha: KOX_03950, KOX_10610; oxaloacetate decarboxylase (Na+ extruding) subunit gamma: KOX_03970, KOX_10615; carboxybiotin decarboxylase: KOX_03945, KOX_10605.
- L-Threonine <=> L-Threonine O-3-phosphate. L-Threonine + ATP <=> L-Threonine O-3-phosphate + ADP (R06531, EC 2.7.1.177). Catalysed by L-threonine kinase: KOX_01545.
- L-Threonine O-3-phosphate <=> D-1-Aminopropan-2-ol O-phosphate. L-Threonine O-3-phosphate <=> D-1-Aminopropan-2-ol O-phosphate + CO2 (R06530, EC 4.1.1.81). Catalysed by threonine-phosphate decarboxylase: KOX_01550.
- 2-Oxoglutarate <=> Succinyl-CoA. 2-Oxoglutarate + CoA + NAD+ <=> Succinyl-CoA + CO2 + NADH + H+ (R08549, EC 1.2.1.105). Catalysed by 2-oxoglutarate dehydrogenase E1 component: sucA; dihydrolipoyl dehydrogenase: KOX_11055, KOX_20455; 2-oxoglutarate dehydrogenase E2 component (dihydrolipoamide succinyltransferase): KOX_14595.
- D-Glutamate <=> D-Glutamine. D-Glutamine + H2O <=> D-Glutamate + Ammonia (R01579, EC 3.5.1.2). Catalysed by glutaminase: KOX_14645, KOX_21250.
- L-Glutamine <=> D-Glutamine (R00579, EC 5.1.1.10). Catalysed by amino-acid racemase: KOX_01725.
- 5'-Methylthioadenosine <=> 5'-S-Methyl-5'-thioinosine. 5'-Methylthioadenosine + H2O <=> 5'-S-Methyl-5'-thioinosine + Ammonia (R09660, EC 3.5.4.31). Catalysed by 5-methylthioadenosine/S-adenosylhomocysteine deaminase: KOX_24430.
- Succinate semialdehyde <=> 2,4-Dihydroxyhept-2-enedioate. Succinate semialdehyde + Pyruvate <=> 2,4-Dihydroxyhept-2-enedioate (R01647, EC 4.1.2.52). Catalysed by 4-hydroxy-2-oxoheptanedioate aldolase: KOX_10030.
- 2-Hydroxy-2,4-pentadienoate <=> 2-Hydroxy-6-oxonona-2,4-diene-1,9-dioate. 2-Hydroxy-2,4-pentadienoate + Succinate <=> 2-Hydroxy-6-oxonona-2,4-diene-1,9-dioate + H2O (R02603, EC 3.7.1.14). Catalysed by 2-hydroxy-6-oxonona-2,4-dienedioate hydrolase: KOX_22685.
- 2-Methylprop-2-enoyl-CoA <=> (S)-3-Hydroxyisobutyryl-CoA. 2-Methylprop-2-enoyl-CoA + H2O <=> (S)-3-Hydroxyisobutyryl-CoA (R04224, EC 4.2.1.17). Catalysed by enoyl-CoA hydratase: KOX_19445; 3-hydroxyacyl-CoA dehydrogenase / enoyl-CoA hydratase / 3-hydroxybutyryl-CoA epimerase: fadJ; 3-hydroxyacyl-CoA dehydrogenase / enoyl-CoA hydratase / 3-hydroxybutyryl-CoA epimerase / enoyl-CoA isomerase: fadB.
- (S)-Methylmalonate semialdehyde <=> Propanoyl-CoA. (S)-Methylmalonate semialdehyde + CoA + NAD+ <=> Propanoyl-CoA + CO2 + NADH + H+ (R00935, EC 1.2.1.27). Catalysed by malonate-semialdehyde dehydrogenase (acetylating) / methylmalonate-semialdehyde dehydrogenase: KOX_09140, KOX_09360.
- (9Z,12Z,15Z)-Octadecatrienoic acid <=> Phosphatidylcholine. Phosphatidylcholine + H2O <=> 1-Acyl-sn-glycero-3-phosphocholine + (9Z,12Z,15Z)-Octadecatrienoic acid (R07859, EC 3.1.1.4). Catalysed by phospholipase A1/A2: KOX_07705.
- (9Z,12Z,15Z)-Octadecatrienoic acid <=> Phosphatidylcholine. Phosphatidylcholine + H2O <=> 2-Acyl-sn-glycero-3-phosphocholine + (9Z,12Z,15Z)-Octadecatrienoic acid (R07860, EC 3.1.1.32). Catalysed by phospholipase A1/A2: KOX_07705.
- D-Phenylalanine <=> Phenylpyruvate. D-Phenylalanine + H2O + Quinone <=> Phenylpyruvate + Ammonia + Hydroquinone (R01374, EC 1.4.5.1). Catalysed by D-amino-acid dehydrogenase: KOX_23495.
- 2-Phenylacetamide <=> Phenylacetic acid. 2-Phenylacetamide + H2O <=> Phenylacetic acid + Ammonia (R02540, EC 3.5.1.4). Catalysed by amidase: KOX_09850, KOX_13720, KOX_20510.
- Phenylacetic acid <=> Phenylacetaldehyde. Phenylacetaldehyde + NAD+ + H2O <=> Phenylacetic acid + NADH + H+ (R02536, EC 1.2.1.39). Catalysed by phenylacetaldehyde dehydrogenase: KOX_19195.
- 2,5-Dihydroxybenzoate <=> Maleylpyruvate. 2,5-Dihydroxybenzoate + Oxygen <=> Maleylpyruvate (R02656, EC 1.13.11.4). Catalysed by gentisate 1,2-dioxygenase: KOX_25690.
- 3-Fumarylpyruvate <=> Fumarate + Pyruvate. 3-Fumarylpyruvate + H2O <=> Fumarate + Pyruvate (R01085, EC 3.7.1.20). Catalysed by fumarylpyruvate hydrolase: KOX_25685.
- L-Phenylalanine <=> N-Acetyl-L-phenylalanine. Acetyl-CoA + L-Phenylalanine <=> CoA + N-Acetyl-L-phenylalanine (R00693, EC 2.3.1.53). Catalysed by L-phenylalanine/L-methionine N-acetyltransferase: KOX_04775.
- L-Phenylalanine <=> 2-Phenylacetamide. L-Phenylalanine + Oxygen <=> 2-Phenylacetamide + CO2 (R00698, EC 1.11.1.21). Catalysed by catalase-peroxidase: KOX_20220.
- 4-Hydroxyphenylacetaldehyde <=> 4-Hydroxyphenylacetate. 4-Hydroxyphenylacetaldehyde + NAD+ + H2O <=> 4-Hydroxyphenylacetate + NADH + H+ (R02695, EC 1.2.1.39). Catalysed by phenylacetaldehyde dehydrogenase: KOX_19195.
- 4-Hydroxyphenylacetate <=> 3,4-Dihydroxyphenylacetate. 4-Hydroxyphenylacetate + Oxygen + NADH + H+ <=> 3,4-Dihydroxyphenylacetate + NAD+ + H2O (R02698, EC 1.14.14.9). Catalysed by 4-hydroxyphenylacetate 3-monooxygenase: KOX_10015; flavin reductase (NADH): hpaC.
- Mandelonitrile <=> Prunasin. Prunasin + H2O <=> Mandelonitrile + D-Glucose (R02558, EC 3.2.1.21). Catalysed by beta-glucosidase: KOX_18370, KOX_23455, KOX_25615.
- Prunasin <=> Amygdalin. Prunasin + D-Glucose <=> Amygdalin + H2O (R02985, EC 3.2.1.21). Catalysed by beta-glucosidase: KOX_18370, KOX_23455, KOX_25615.
- Quercetin <=> Isoquercitrin. Isoquercitrin + H2O <=> Quercetin + beta-D-Glucose (R13065, EC 3.2.1.21). Catalysed by beta-glucosidase: KOX_18370, KOX_23455, KOX_25615.
- 4-Coumaryl alcohol <=> p-Hydroxyphenyl lignin (R04007, EC 1.11.1.21). Catalysed by catalase-peroxidase: KOX_20220.
- Coniferyl alcohol <=> Guaiacyl lignin (R02596, EC 1.11.1.21). Catalysed by catalase-peroxidase: KOX_20220.
- Sinapyl alcohol <=> Syringyl lignin (R03919, EC 1.11.1.21). Catalysed by catalase-peroxidase: KOX_20220.
- Itaconate <=> Itaconyl-CoA. ATP + Itaconate + CoA <=> ADP + Orthophosphate + Itaconyl-CoA (R02404, EC 6.2.1.5). Catalysed by succinyl-CoA synthetase alpha subunit: KOX_14605; succinyl-CoA synthetase beta subunit: sucC.
- Glycerone phosphate <=> Methylglyoxal. Glycerone phosphate <=> Methylglyoxal + Orthophosphate (R01016, EC 4.2.3.3). Catalysed by methylglyoxal synthase: KOX_16225.
- 2-Deoxy-5-keto-D-gluconic acid 6-phosphate <=> 2-Deoxy-5-keto-D-gluconic acid. 2-Deoxy-5-keto-D-gluconic acid + ATP <=> 2-Deoxy-5-keto-D-gluconic acid 6-phosphate + ADP (R05661, EC 2.7.1.92). Catalysed by 5-dehydro-2-deoxygluconokinase: KOX_09375.
- D-Ribulose 5-phosphate <=> D-Ribulose. ATP + D-Ribulose <=> ADP + D-Ribulose 5-phosphate (R01526, EC 2.7.1.16, 2.7.1.47). Catalysed by L-ribulokinase: KOX_10765; D-ribulokinase: KOX_25475.
- D-Ribulose <=> Ribitol. Ribitol + NAD+ <=> D-Ribulose + NADH + H+ (R01895, EC 1.1.1.56). Catalysed by ribitol 2-dehydrogenase: KOX_25470.
- GTP <=> GMP. GTP + H2O <=> GMP + Diphosphate (R00426, EC 3.6.1.9). Catalysed by nucleoside triphosphate diphosphatase: mazG.
- GTP <=> Guanosine 3'-diphosphate 5'-triphosphate. ATP + GTP <=> AMP + Guanosine 3'-diphosphate 5'-triphosphate (R00429, EC 2.7.6.5). Catalysed by GTP pyrophosphokinase: relA (KOX_01155); GTP diphosphokinase / guanosine-3',5'-bis(diphosphate) 3'-diphosphatase: KOX_06010.
- Guanosine 3'-diphosphate 5'-triphosphate <=> Guanosine 3',5'-bis(diphosphate). Guanosine 3'-diphosphate 5'-triphosphate + H2O <=> Guanosine 3',5'-bis(diphosphate) + Orthophosphate (R03409, EC 3.6.1.11, 3.6.1.40). Catalysed by exopolyphosphatase / guanosine-5'-triphosphate,3'-diphosphate pyrophosphatase: KOX_07535, KOX_27190.
- Guanosine 3',5'-bis(diphosphate) <=> GDP. Guanosine 3',5'-bis(diphosphate) + H2O <=> GDP + Diphosphate (R00336, EC 3.1.7.2). Catalysed by GTP diphosphokinase / guanosine-3',5'-bis(diphosphate) 3'-diphosphatase: KOX_06010.
- GDP <=> GTP. GTP + Pyruvate <=> GDP + Phosphoenolpyruvate (R00430, EC 2.7.1.40). Catalysed by pyruvate kinase: KOX_22750, KOX_23870.
- GTP <=> 3',5'-Cyclic GMP. GTP <=> 3',5'-Cyclic GMP + Diphosphate (R00434, EC 4.6.1.1). Catalysed by adenylate cyclase, class 1: cyaA (KOX_07630).
- GMP <=> Guanosine. ATP + Guanosine <=> ADP + GMP (R01228, EC 2.7.1.73). Catalysed by inosine kinase: KOX_13060.
- Guanine <=> GMP. GMP + Diphosphate <=> Guanine + 5-Phospho-alpha-D-ribose 1-diphosphate (R01229, EC 2.4.2.22, 2.4.2.8). Catalysed by hypoxanthine phosphoribosyltransferase: KOX_11140; xanthine phosphoribosyltransferase: KOX_11750.
- Xanthine <=> Xanthosine 5'-phosphate. Xanthosine 5'-phosphate + Diphosphate <=> Xanthine + 5-Phospho-alpha-D-ribose 1-diphosphate (R02142, EC 2.4.2.22, 2.4.2.8). Catalysed by hypoxanthine phosphoribosyltransferase: KOX_11140; xanthine phosphoribosyltransferase: KOX_11750.
- Xanthosine 5'-phosphate <=> Xanthosine. Xanthosine 5'-phosphate + H2O <=> Xanthosine + Orthophosphate (R02719, EC 3.1.3.5). Catalysed by 5'-nucleotidase: KOX_09525; 5'-nucleotidase: KOX_14345; 5'/3'-nucleotidase: surE, KOX_09680; 5'-nucleotidase / UDP-sugar diphosphatase: ushA.
- Xanthosine <=> Xanthine. Xanthosine + Orthophosphate <=> Xanthine + alpha-D-Ribose 1-phosphate (R02297, EC 2.4.2.1). Catalysed by purine-nucleoside phosphorylase: KOX_26800; purine-nucleoside phosphorylase: deoD; purine/pyrimidine-nucleoside phosphorylase: KOX_12425.
- dGTP <=> dGMP. dGTP + H2O <=> dGMP + Diphosphate (R01855, EC 3.6.1.-). Catalysed by XTP/dITP diphosphohydrolase: KOX_02715.
- dGTP <=> Deoxyguanosine. dGTP + H2O <=> Deoxyguanosine + Triphosphate (R01856, EC 3.1.5.1). Catalysed by dGTPase: dgt (KOX_11400).
- Deoxyguanosine <=> dGMP. dGMP + H2O <=> Deoxyguanosine + Orthophosphate (R01968, EC 3.1.3.5, 3.1.3.89). Catalysed by 5'-nucleotidase: KOX_09525; 5'-nucleotidase: KOX_14345; 5'/3'-nucleotidase: surE, KOX_09680; 5'-deoxynucleotidase: KOX_26410; 5'-nucleotidase / UDP-sugar diphosphatase: ushA.
- Deoxyguanosine <=> Guanine. Deoxyguanosine + Orthophosphate <=> Guanine + 2-Deoxy-D-ribose 1-phosphate (R01969, EC 2.4.2.1). Catalysed by purine-nucleoside phosphorylase: KOX_26800; purine-nucleoside phosphorylase: deoD.
- GTP <=> dGTP. GTP + Formate <=> dGTP + CO2 + H2O (R11633, EC 1.1.98.6). Catalysed by ribonucleoside-triphosphate reductase (formate): KOX_09230.
- Dihydrofolate <=> Folate. Dihydrofolate + NAD+ <=> Folate + NADH + H+ (R02235, EC 1.5.1.3). Catalysed by dihydrofolate reductase: folA.
- Folate <=> Tetrahydrofolate. Tetrahydrofolate + 2 NAD+ <=> Folate + 2 NADH + 2 H+ (R00937, EC 1.5.1.3). Catalysed by dihydrofolate reductase: folA.
- Tetrahydrofolate <=> 10-Formyltetrahydrofolate. 10-Formyltetrahydrofolate + H2O <=> Formate + Tetrahydrofolate (R00944, EC 3.5.1.10). Catalysed by formyltetrahydrofolate deformylase: purU (KOX_23060).
- Folinic acid <=> 5,10-Methenyltetrahydrofolate. ATP + Folinic acid + H+ <=> ADP + Orthophosphate + 5,10-Methenyltetrahydrofolate (R02301, EC 6.3.3.2). Catalysed by 5-formyltetrahydrofolate cyclo-ligase: KOX_02520.
- Tetrahydrofolate <=> 10-Formyltetrahydrofolate. L-Methionyl-tRNA + 10-Formyltetrahydrofolate <=> Tetrahydrofolate + N-Formylmethionyl-tRNA (R03940, EC 2.1.2.9). Catalysed by methionyl-tRNA formyltransferase: fmt (KOX_04210).
- Tetrahydrofolate <=> 5,10-Methenyltetrahydrofolate. 5'-Phosphoribosylglycinamide + 5,10-Methenyltetrahydrofolate + H2O <=> 5'-Phosphoribosyl-N-formylglycinamide + Tetrahydrofolate (R04326, EC 2.1.2.2). Catalysed by phosphoribosylglycinamide formyltransferase 1: purN.
- Folate <=> Tetrahydrofolate. Tetrahydrofolate + 2 NADP+ <=> Folate + 2 NADPH + 2 H+ (R00940, EC 1.5.1.3). Catalysed by dihydrofolate reductase: folA.
- Dihydrofolate <=> Folate. Dihydrofolate + NADP+ <=> Folate + NADPH + H+ (R02236, EC 1.5.1.3). Catalysed by dihydrofolate reductase: folA.
- Thiosulfate <=> Sulfite. Thiosulfate + Cyanide ion <=> Sulfite + Thiocyanate (R01931, EC 2.8.1.1). Catalysed by thiosulfate/3-mercaptopyruvate sulfurtransferase: sseA; thiosulfate sulfurtransferase: glpE (KOX_04705); thiosulfate sulfurtransferase: KOX_18550.
- P1,P4-Bis(5'-adenosyl)tetraphosphate <=> ADP. P1,P4-Bis(5'-adenosyl)tetraphosphate + H2O <=> 2 ADP (R00125, EC 3.6.1.41). Catalysed by bis(5'-nucleosyl)-tetraphosphatase (symmetrical): apaH (KOX_10685).
- AMP <=> Adenine. AMP + H2O <=> Adenine + D-Ribose 5-phosphate (R00182, EC 3.2.2.4). Catalysed by AMP nucleosidase: KOX_24315; pyrimidine/purine-5'-nucleotide nucleosidase: KOX_01220.
- Adenosine <=> Adenine. Adenosine + Orthophosphate <=> Adenine + alpha-D-Ribose 1-phosphate (R01561, EC 2.4.2.1). Catalysed by purine-nucleoside phosphorylase: KOX_26800; purine-nucleoside phosphorylase: deoD; purine-nucleoside/S-methyl-5'-thioadenosine phosphorylase / adenosine deaminase: KOX_00010, KOX_22660; purine/pyrimidine-nucleoside phosphorylase: KOX_12425.
- AMP <=> Adenine. AMP + Diphosphate <=> Adenine + 5-Phospho-alpha-D-ribose 1-diphosphate (R00190, EC 2.4.2.7). Catalysed by adenine phosphoribosyltransferase: KOX_13025.
- ATP <=> AMP. ATP + H2O <=> AMP + Diphosphate (R00087, EC 3.6.1.9). Catalysed by nucleoside triphosphate diphosphatase: mazG.
- ATP <=> 3',5'-Cyclic AMP. ATP <=> 3',5'-Cyclic AMP + Diphosphate (R00089, EC 4.6.1.1). Catalysed by adenylate cyclase, class 1: cyaA.
- 3',5'-Cyclic AMP <=> AMP. 3',5'-Cyclic AMP + H2O <=> AMP (R00191, EC 3.1.4.53). Catalysed by 3',5'-cyclic-AMP phosphodiesterase: KOX_02965, KOX_09415.
- dATP <=> dADP. dATP + Pyruvate <=> dADP + Phosphoenolpyruvate (R01138, EC 2.7.1.40). Catalysed by pyruvate kinase: KOX_22750, KOX_23870.
- dADP <=> dAMP. ATP + dAMP <=> ADP + dADP (R01547, EC 2.7.4.3). Catalysed by adenylate kinase: adk.
- dAMP <=> Deoxyadenosine. dAMP + H2O <=> Deoxyadenosine + Orthophosphate (R02088, EC 3.1.3.5, 3.1.3.89). Catalysed by 5'-nucleotidase: KOX_09525; 5'-nucleotidase: KOX_14345; 5'/3'-nucleotidase: surE, KOX_09680; 5'-deoxynucleotidase: KOX_26410; 5'-nucleotidase / UDP-sugar diphosphatase: ushA.
- Deoxyadenosine <=> Deoxyinosine. Deoxyadenosine + H2O <=> Deoxyinosine + Ammonia (R02556, EC 3.5.4.4). Catalysed by adenosine deaminase: KOX_21945.
- Deoxyadenosine <=> Adenine. Deoxyadenosine + Orthophosphate <=> Adenine + 2-Deoxy-D-ribose 1-phosphate (R02557, EC 2.4.2.1). Catalysed by purine-nucleoside phosphorylase: KOX_26800; purine-nucleoside phosphorylase: deoD.
- ATP <=> dATP. ATP + Formate <=> dATP + CO2 + H2O (R11634, EC 1.1.98.6). Catalysed by ribonucleoside-triphosphate reductase (formate): KOX_09230.
- Methanesulfonic acid <=> Sulfite. Methanesulfonic acid + Reduced FMN + Oxygen <=> FMN + Sulfite + H2O + Formaldehyde (R10206, EC 1.14.14.34, 1.14.14.5). Catalysed by FMN reductase: KOX_16130; alkanesulfonate monooxygenase: KOX_01250, KOX_22635.
- Dimethyl sulfide <=> Dimethyl sulfoxide. Dimethyl sulfide + Menaquinone + H2O <=> Dimethyl sulfoxide + Menaquinol (R09501, EC 1.8.5.3). Catalysed by anaerobic dimethyl sulfoxide reductase subunit A: KOX_15920; anaerobic dimethyl sulfoxide reductase subunit B: KOX_15925, KOX_21555; anaerobic dimethyl sulfoxide reductase subunit C: KOX_15930.
- L-Methionine <=> L-Methionine S-oxide. L-Methionine + Thioredoxin disulfide + H2O <=> L-Methionine S-oxide + Thioredoxin (R02025, EC 1.8.4.14). Catalysed by L-methionine (R)-S-oxide reductase: KOX_23735.
- Cob(I)yrinate a,c diamide <=> Adenosyl cobyrinate a,c diamide. Cob(I)yrinate a,c diamide + ATP <=> Adenosyl cobyrinate a,c diamide + Triphosphate (R05220, EC 2.5.1.17). Catalysed by cob(I)alamin adenosyltransferase: KOX_14635, KOX_18380.
- 1-(5'-Phosphoribosyl)-5-amino-4-imidazolecarboxamide <=> 5-Amino-4-imidazolecarboxyamide. 1-(5'-Phosphoribosyl)-5-amino-4-imidazolecarboxamide + Diphosphate <=> 5-Amino-4-imidazolecarboxyamide + 5-Phospho-alpha-D-ribose 1-diphosphate (R04378, EC 2.4.2.7). Catalysed by adenine phosphoribosyltransferase: KOX_13025.
- IMP <=> Inosine. ATP + Inosine <=> ADP + IMP (R01131, EC 2.7.1.73). Catalysed by inosine kinase: KOX_13060.
- Hypoxanthine <=> Adenine. Adenine + H2O <=> Hypoxanthine + Ammonia (R01244, EC 3.5.4.2). Catalysed by adenine deaminase: KOX_25530.
- Hypoxanthine <=> Deoxyinosine. Deoxyinosine + Orthophosphate <=> Hypoxanthine + 2-Deoxy-D-ribose 1-phosphate (R02748, EC 2.4.2.1). Catalysed by purine-nucleoside phosphorylase: KOX_26800; purine-nucleoside phosphorylase: deoD.
- IMP <=> Hypoxanthine. IMP + Diphosphate <=> Hypoxanthine + 5-Phospho-alpha-D-ribose 1-diphosphate (R01132, EC 2.4.2.8). Catalysed by hypoxanthine phosphoribosyltransferase: KOX_11140.
- IMP <=> GMP. IMP + Ammonia + NADP+ <=> GMP + NADPH + H+ (R01134, EC 1.7.1.7). Catalysed by GMP reductase: KOX_10990.
- Dimethylallyl diphosphate <=> tRNA containing 6-isopentenyladenosine. Dimethylallyl diphosphate + tRNA adenine <=> Diphosphate + tRNA containing 6-isopentenyladenosine (R01122, EC 2.5.1.75). Catalysed by tRNA dimethylallyltransferase: miaA (KOX_08840).
- 3-Methyl-2-oxobutanoic acid <=> L-Valine. L-Valine + Pyruvate <=> 3-Methyl-2-oxobutanoic acid + L-Alanine (R01215, EC 2.6.1.66). Catalysed by valine--pyruvate aminotransferase: avtA (KOX_05660); alanine-synthesizing transaminase: KOX_26405.
- 2-Oxobutanoate <=> Propanoyl-CoA. 2-Oxobutanoate + CoA <=> Propanoyl-CoA + Formate (R06987, EC 2.3.1.54). Catalysed by formate C-acetyltransferase: KOX_15975.
- alpha-D-Glucose <=> D-Fructose (R00878, EC 5.3.1.5). Catalysed by xylose isomerase: KOX_05625.
- D-Fructose <=> D-Fructose 6-phosphate. ATP + D-Fructose <=> ADP + D-Fructose 6-phosphate (R00760, EC 2.7.1.4). Catalysed by fructokinase: KOX_00775, KOX_06115, KOX_12435, KOX_13375, KOX_20965, KOX_27450.
- D-Fructose 1-phosphate <=> Glycerone phosphate. D-Fructose 1-phosphate <=> Glycerone phosphate + D-Glyceraldehyde (R02568, EC 4.1.2.13). Catalysed by fructose-bisphosphate aldolase, class II: KOX_02580, KOX_06120, KOX_06125, KOX_06980; fructose-bisphosphate aldolase, class I: KOX_25480.
- D-Fructose 1-phosphate <=> D-Fructose 1,6-bisphosphate. ATP + D-Fructose 1-phosphate <=> ADP + D-Fructose 1,6-bisphosphate (R13203, EC 2.7.1.56). Catalysed by 1-phosphofructokinase: fruK (KOX_25815).
- D-Mannose <=> D-Mannose 6-phosphate. Protein N(pi)-phospho-L-histidine + D-Mannose <=> Protein histidine + D-Mannose 6-phosphate (R02630, EC 2.7.1.191). Catalysed by mannose PTS system EIIAB component: KOX_16345, KOX_23650; mannose PTS system EIIC component: KOX_16355, KOX_23655; mannose PTS system EIID component: KOX_16350, KOX_23660.
- D-Fructose <=> D-Fructose 1-phosphate. Protein N(pi)-phospho-L-histidine + D-Fructose <=> Protein histidine + D-Fructose 1-phosphate (R03232, EC 2.7.1.202). Catalysed by fructose PTS system EIIA component: KOX_06140; fructose PTS system EIIB component: KOX_06135; fructose PTS system EIIBC or EIIC component: KOX_03505, KOX_06130, KOX_25810.
- alpha-D-Glucose <=> beta-D-Glucose (R01602, EC 5.1.3.3). Catalysed by aldose 1-epimerase: galM, KOX_27405.
- beta-D-Glucose <=> beta-D-Glucose 6-phosphate. ATP + beta-D-Glucose <=> ADP + beta-D-Glucose 6-phosphate (R01600, EC 2.7.1.2). Catalysed by glucokinase: glk.
- alpha-D-Glucose 6-phosphate <=> alpha-D-Glucose. Protein N(pi)-phospho-L-histidine + D-Glucose <=> Protein histidine + alpha-D-Glucose 6-phosphate (R02738, EC 2.7.1.199). Catalysed by sugar PTS system EIIA component: KOX_26855; glucose PTS system EIICB or EIICBA component: KOX_17330; maltose/glucose PTS system EIICB component: KOX_21915.
- CTP <=> CMP. CTP + H2O <=> CMP + Diphosphate (R00515, EC 3.6.1.65, 3.6.1.9, 3.6.1.-). Catalysed by nucleoside triphosphate diphosphatase: mazG; nucleoside triphosphate pyrophosphatase: KOX_04065; (d)CTP diphosphatase: KOX_18090.
- CMP <=> Cytosine. CMP + H2O <=> Cytosine + D-Ribose 5-phosphate (R00510, EC 3.2.2.10). Catalysed by pyrimidine/purine-5'-nucleotide nucleosidase: KOX_01220.
- CMP <=> Cytidine. CMP + H2O <=> Cytidine + Orthophosphate (R00511, EC 3.1.3.5, 3.1.3.-). Catalysed by 5'-nucleotidase: KOX_09525; 5'-nucleotidase: KOX_14345; 5'/3'-nucleotidase: surE, KOX_09680; pyrimidine 5'-nucleotidase: KOX_10270; 5'-nucleotidase / UDP-sugar diphosphatase: ushA.
- Cytidine <=> Uridine. Cytidine + H2O <=> Uridine + Ammonia (R01878, EC 3.5.4.5). Catalysed by cytidine deaminase: KOX_25715.
- Uridine <=> Uracil. Uridine + H2O <=> Uracil + D-Ribose (R01080, EC 3.2.2.3, 3.2.2.8). Catalysed by pyrimidine-specific ribonucleoside hydrolase: rihA (KOX_19825); non-specific riboncleoside hydrolase: KOX_10550.
- Uracil <=> Cytosine. Cytosine + H2O <=> Uracil + Ammonia (R00974, EC 3.5.4.1). Catalysed by cytosine/creatinine deaminase: KOX_04555, KOX_14050.
- Uracil <=> Pseudouridine 5'-phosphate. Uracil + D-Ribose 5-phosphate <=> Pseudouridine 5'-phosphate + H2O (R01055, EC 4.2.1.70). Catalysed by pseudouridylate synthase: KOX_25800.
